Pathway: Metabolic pathways - Thermoflavifilum sp. (part 4 of 6)
KEGG pathway theo01100
Organism: Thermoflavifilum sp. (Prokaryotes > Bacteria > Bacteroidota > Thermoflavifilum)
Genes are placed on KEGG's reference pathway by orthology. The organism may not use every step.

[C1-unit interconversion, prokaryotes (module M00140, partly present)]
Step 2: 5,10-Methylenetetrahydrofolate <=> 5,10-Methenyltetrahydrofolate. 5,10-Methylenetetrahydrofolate + NADP+ <=> 5,10-Methenyltetrahydrofolate + NADPH (R01220, EC 1.5.1.5). Catalysed by methylenetetrahydrofolate dehydrogenase (NADP+) / methenyltetrahydrofolate cyclohydrolase: IMW88_00980.
Step 3: 5,10-Methenyltetrahydrofolate <=> 10-Formyltetrahydrofolate. 5,10-Methenyltetrahydrofolate + H2O <=> 10-Formyltetrahydrofolate + H+ (R01655, EC 3.5.4.9). Catalysed by methylenetetrahydrofolate dehydrogenase (NADP+) / methenyltetrahydrofolate cyclohydrolase: IMW88_00980.
Step 4: 10-Formyltetrahydrofolate <=> Tetrahydrofolate. Reaction R00943. No gene is listed for this step.

[Denitrification, nitrate => nitrogen (module M00529, partly present)]
Step 1: Nitrate <=> Nitrite. Reaction R00798. No gene is listed for this step.
Step 2: Nitrite <=> Nitric oxide. Nitric oxide + H2O + Ferricytochrome c <=> Nitrite + Ferrocytochrome c + H+ (R00783, EC 1.7.2.1). Catalysed by nitrite reductase (NO-forming): nirK (IMW88_11405). Alternatively: Nitric oxide + H2O + Oxidized azurin <=> Nitrite + Reduced azurin + H+ (R00785, EC 1.7.2.1). Catalysed by nitrite reductase (NO-forming): nirK.
Step 3: Nitric oxide <=> Nitrous oxide. Reaction R00294. No gene is listed for this step.
Step 4: Nitrous oxide <=> Nitrogen. Nitrogen + 2 Ferricytochrome c + H2O <=> Nitrous oxide + 2 Ferrocytochrome c + 2 H+ (R02804, EC 1.7.2.4). Catalysed by nitrous-oxide reductase: nosZ (IMW88_07575).

[Isoleucine biosynthesis, pyruvate => 2-oxobutanoate (module M00535, partly present)]
Step 1: Pyruvate <=> (R)-2-Methylmalate. Reaction R07399. No gene is listed for this step.
Step 2: (R)-2-Methylmalate <=> 2-Methylmaleate. (R)-2-Methylmalate <=> 2-Methylmaleate + H2O (R03896, EC 4.2.1.35). Catalysed by 3-isopropylmalate/(R)-2-methylmalate dehydratase large subunit: leuC; 3-isopropylmalate/(R)-2-methylmalate dehydratase small subunit: leuD.
Step 3: 2-Methylmaleate <=> D-erythro-3-Methylmalate. 2-Methylmaleate + H2O <=> D-erythro-3-Methylmalate (R03898, EC 4.2.1.35). Catalysed by 3-isopropylmalate/(R)-2-methylmalate dehydratase large subunit: leuC; 3-isopropylmalate/(R)-2-methylmalate dehydratase small subunit: leuD.
Step 4: D-erythro-3-Methylmalate <=> 2-Oxobutanoate. 2-Oxobutanoate + CO2 + NADH + H+ <=> D-erythro-3-Methylmalate + NAD+ (R00994, EC 1.1.1.85). Catalysed by 3-isopropylmalate dehydrogenase: leuB.

[Galactose degradation, Leloir pathway, galactose => alpha-D-glucose-1P (module M00632, partly present)]
Step 1: D-Galactose <=> alpha-D-Galactose (R10619, EC 5.1.3.3). Catalysed by aldose 1-epimerase: IMW88_06245.
Step 2: alpha-D-Galactose <=> alpha-D-Galactose 1-phosphate. ATP + alpha-D-Galactose <=> ADP + alpha-D-Galactose 1-phosphate (R01092, EC 2.7.1.6). Catalysed by galactokinase: galK (IMW88_00470).
Step 3: alpha-D-Galactose 1-phosphate + UDP-glucose <=> UDP-alpha-D-galactose + D-Glucose 1-phosphate. Reaction R00955. No gene is listed for this step.
Step 4: UDP-alpha-D-galactose <=> UDP-glucose. UDP-glucose <=> UDP-alpha-D-galactose (R00291, EC 5.1.3.2). Catalysed by UDP-glucose 4-epimerase: IMW88_02455, galE (IMW88_03000).

[Hydroxyproline degradation, trans-4-hydroxy-L-proline => 2-oxoglutarate (module M00948, partly present)]
Step 1: Hydroxyproline <=> cis-4-Hydroxy-D-proline (R03296, EC 5.1.1.8). Catalysed by 4-hydroxyproline epimerase: IMW88_07480.
Step 2: cis-4-Hydroxy-D-proline <=> 1-Pyrroline-4-hydroxy-2-carboxylate. Reaction R11428. No gene is listed for this step.
Step 3: 1-Pyrroline-4-hydroxy-2-carboxylate <=> 2,5-Dioxopentanoate. 1-Pyrroline-4-hydroxy-2-carboxylate + H2O <=> 2,5-Dioxopentanoate + Ammonia (R02280, EC 3.5.4.22). Catalysed by 1-pyrroline-4-hydroxy-2-carboxylate deaminase: IMW88_07490.
Step 4: 2,5-Dioxopentanoate <=> 2-Oxoglutarate. 2,5-Dioxopentanoate + NADP+ + H2O <=> 2-Oxoglutarate + NADPH + H+ (R00264, EC 1.2.1.26). Catalysed by 2,5-dioxopentanoate dehydrogenase: IMW88_07485.

[Guanine ribonucleotide degradation, GMP => Urate (module M00959, partly present)]
Step 1: GMP <=> Guanosine. GMP + H2O <=> Guanosine + Orthophosphate (R01227, EC 3.1.3.5). Catalysed by 5'/3'-nucleotidase: surE (IMW88_06640).
Step 2: Guanosine <=> Guanine. Guanosine + Orthophosphate <=> Guanine + alpha-D-Ribose 1-phosphate (R02147, EC 2.4.2.1). Catalysed by purine-nucleoside phosphorylase: IMW88_06375, IMW88_10400.
Step 3: Guanine <=> Xanthine. Guanine + H2O <=> Xanthine + Ammonia (R01676, EC 3.5.4.3). Catalysed by guanine deaminase: IMW88_09960.
Step 4: Xanthine <=> Urate. Reaction R02103 or R02107. No gene is listed for this step.

[UDP-ManNAc3NAcA biosynthesis, UDP-GlcNAc => UDP-ManNAc3NAcA (module M01035, partly present)]
Step 1: UDP-N-acetyl-alpha-D-glucosamine <=> UDP-N-acetyl-2-amino-2-deoxy-D-glucuronate. UDP-N-acetyl-alpha-D-glucosamine + 2 NAD+ + H2O <=> UDP-N-acetyl-2-amino-2-deoxy-D-glucuronate + 2 NADH + 2 H+ (R00421, EC 1.1.1.136). Catalysed by UDP-N-acetyl-D-glucosamine/UDP-N-acetyl-D-galactosamine dehydrogenase: IMW88_09725.
Step 2: UDP-N-acetyl-2-amino-2-deoxy-D-glucuronate <=> UDP-2-acetamido-2-deoxy-alpha-D-ribo-hex-3-uluronate. Reaction R10140. No gene is listed for this step.
Step 3: UDP-2-acetamido-2-deoxy-alpha-D-ribo-hex-3-uluronate <=> UDP-2-acetamido-3-amino-2,3-dideoxy-alpha-D-glucuronate. UDP-2-acetamido-2-deoxy-alpha-D-ribo-hex-3-uluronate + L-Glutamate <=> UDP-2-acetamido-3-amino-2,3-dideoxy-alpha-D-glucuronate + 2-Oxoglutarate (R10141, EC 2.6.1.98). Catalysed by UDP-2-acetamido-2-deoxy-ribo-hexuluronate aminotransferase: IMW88_01630.
Step 4: UDP-2-acetamido-3-amino-2,3-dideoxy-alpha-D-glucuronate <=> UDP-2,3-diacetamido-2,3-dideoxy-alpha-D-glucuronate. Acetyl-CoA + UDP-2-acetamido-3-amino-2,3-dideoxy-alpha-D-glucuronate <=> CoA + UDP-2,3-diacetamido-2,3-dideoxy-alpha-D-glucuronate (R10100, EC 2.3.1.201). Catalysed by UDP-2-acetamido-3-amino-2,3-dideoxy-glucuronate N-acetyltransferase: IMW88_08080.
Step 5: UDP-2,3-diacetamido-2,3-dideoxy-alpha-D-glucuronate <=> UDP-2,3-diacetamido-2,3-dideoxy-alpha-D-mannuronate. Reaction R09600. No gene is listed for this step.

[Serine biosynthesis, glycerate-3P => serine (module M00020, partly present)]
Step 1: 3-Phospho-D-glycerate <=> 3-Phosphonooxypyruvate. 3-Phospho-D-glycerate + NAD+ <=> 3-Phosphonooxypyruvate + NADH + H+ (R01513, EC 1.1.1.95). Catalysed by D-3-phosphoglycerate dehydrogenase / 2-oxoglutarate reductase: IMW88_06860, serA (IMW88_10830).
Step 2: 3-Phosphonooxypyruvate <=> O-Phospho-L-serine. O-Phospho-L-serine + 2-Oxoglutarate <=> 3-Phosphonooxypyruvate + L-Glutamate (R04173, EC 2.6.1.52). Catalysed by phosphoserine aminotransferase: serC (IMW88_04760).
Step 3: O-Phospho-L-serine <=> L-Serine. Reaction R00582. No gene is listed for this step.

[Polyamine biosynthesis, arginine => agmatine => putrescine => spermidine (module M00133, partly present)]
Step 1: L-Arginine <=> Agmatine. L-Arginine <=> Agmatine + CO2 (R00566, EC 4.1.1.19). Catalysed by arginine decarboxylase: IMW88_08490.
Step 2: Agmatine <=> Putrescine. Agmatine + H2O <=> Putrescine + Urea (R01157, EC 3.5.3.11). Catalysed by agmatinase: IMW88_08315.
Step 3: New starting compound: S-Adenosyl-L-methionine <=> S-Adenosylmethioninamine. Reaction R00178. No gene is listed for this step.
Step 4: S-Adenosylmethioninamine + Putrescine <=> Spermidine. Reaction R01920. No gene is listed for this step.

[Glycogen degradation, glycogen => glucose-6P (module M00855, partly present)]
Step 1: Starch <=> D-Glucose 1-phosphate. Starch + Orthophosphate <=> Amylose + D-Glucose 1-phosphate (R02111, EC 2.4.1.1). Catalysed by glycogen phosphorylase: glgP (IMW88_05585).
Step 2: D-Glucose 1-phosphate <=> D-Glucose 6-phosphate (R08639, EC 5.4.2.2). Catalysed by phosphoglucomutase: IMW88_10540.

[Lutein biosynthesis, plants, lycopene => lutein (module M01040, partly present)]
Step 1: Lycopene <=> delta-Carotene. Reaction R06963. No gene is listed for this step.
Step 2: delta-Carotene <=> alpha-Carotene (R06962, EC 5.5.1.19). Catalysed by lycopene beta-cyclase: IMW88_05695.
Step 3: alpha-Carotene <=> Zeinoxanthin. alpha-Carotene + 2 Reduced ferredoxin + H+ + Oxygen <=> Zeinoxanthin + 2 Oxidized ferredoxin + H2O (R07530, EC 1.14.15.24). Catalysed by beta-carotene 3-hydroxylase: IMW88_05700.
Step 4: Zeinoxanthin <=> Lutein. Reaction R07531. No gene is listed for this step.

[Further reactions]
* (S)-3-Hydroxyhexadecanoyl-CoA <=> 3-Oxopalmitoyl-CoA. (S)-3-Hydroxyhexadecanoyl-CoA + NAD+ <=> 3-Oxopalmitoyl-CoA + NADH + H+ (R04737, EC 1.1.1.35). Catalysed by 3-hydroxyacyl-CoA dehydrogenase: IMW88_06645.
* 3-Oxopalmitoyl-CoA <=> Tetradecanoyl-CoA + Acetyl-CoA. Tetradecanoyl-CoA + Acetyl-CoA <=> CoA + 3-Oxopalmitoyl-CoA (R03991, EC 2.3.1.16). Catalysed by acetyl-CoA acyltransferase: IMW88_05910.
* (S)-3-Hydroxytetradecanoyl-CoA <=> 3-Oxotetradecanoyl-CoA. (S)-3-Hydroxytetradecanoyl-CoA + NAD+ <=> 3-Oxotetradecanoyl-CoA + NADH (R04739, EC 1.1.1.35). Catalysed by 3-hydroxyacyl-CoA dehydrogenase: IMW88_06645.
* 3-Oxotetradecanoyl-CoA <=> Lauroyl-CoA + Acetyl-CoA. Lauroyl-CoA + Acetyl-CoA <=> CoA + 3-Oxotetradecanoyl-CoA (R03858, EC 2.3.1.16). Catalysed by acetyl-CoA acyltransferase: IMW88_05910.
* (S)-3-Hydroxydodecanoyl-CoA <=> 3-Oxododecanoyl-CoA. (S)-3-Hydroxydodecanoyl-CoA + NAD+ <=> 3-Oxododecanoyl-CoA + NADH + H+ (R04741, EC 1.1.1.35). Catalysed by 3-hydroxyacyl-CoA dehydrogenase: IMW88_06645.
* 3-Oxododecanoyl-CoA <=> Decanoyl-CoA + Acetyl-CoA. Decanoyl-CoA + Acetyl-CoA <=> CoA + 3-Oxododecanoyl-CoA (R04742, EC 2.3.1.16). Catalysed by acetyl-CoA acyltransferase: IMW88_05910.
* (S)-Hydroxydecanoyl-CoA <=> 3-Oxodecanoyl-CoA. (S)-Hydroxydecanoyl-CoA + NAD+ <=> 3-Oxodecanoyl-CoA + NADH + H+ (R04743, EC 1.1.1.35). Catalysed by 3-hydroxyacyl-CoA dehydrogenase: IMW88_06645.
* 3-Oxodecanoyl-CoA <=> Octanoyl-CoA + Acetyl-CoA. Octanoyl-CoA + Acetyl-CoA <=> CoA + 3-Oxodecanoyl-CoA (R03778, EC 2.3.1.16). Catalysed by acetyl-CoA acyltransferase: IMW88_05910.
* (S)-3-Hydroxyoctanoyl-CoA <=> 3-Oxooctanoyl-CoA. (S)-3-Hydroxyoctanoyl-CoA + NAD+ <=> 3-Oxooctanoyl-CoA + NADH + H+ (R04745, EC 1.1.1.35). Catalysed by 3-hydroxyacyl-CoA dehydrogenase: IMW88_06645.
* 3-Oxooctanoyl-CoA <=> Hexanoyl-CoA + Acetyl-CoA. Hexanoyl-CoA + Acetyl-CoA <=> CoA + 3-Oxooctanoyl-CoA (R04747, EC 2.3.1.16). Catalysed by acetyl-CoA acyltransferase: IMW88_05910.
* (S)-Hydroxyhexanoyl-CoA <=> 3-Oxohexanoyl-CoA. (S)-Hydroxyhexanoyl-CoA + NAD+ <=> 3-Oxohexanoyl-CoA + NADH + H+ (R04748, EC 1.1.1.35). Catalysed by 3-hydroxyacyl-CoA dehydrogenase: IMW88_06645.
* 3-Oxohexanoyl-CoA <=> Butanoyl-CoA + Acetyl-CoA. Acetyl-CoA + Butanoyl-CoA <=> CoA + 3-Oxohexanoyl-CoA (R01177, EC 2.3.1.16, 2.3.1.9). Catalysed by acetyl-CoA C-acetyltransferase: IMW88_00140; acetyl-CoA acyltransferase: IMW88_05910.
* Crotonoyl-CoA <=> (S)-3-Hydroxybutanoyl-CoA. (S)-3-Hydroxybutanoyl-CoA <=> Crotonoyl-CoA + H2O (R03026, EC 4.2.1.150). Catalysed by short-chain-enoyl-CoA hydratase: IMW88_02720.
* (S)-3-Hydroxybutanoyl-CoA <=> Acetoacetyl-CoA. (S)-3-Hydroxybutanoyl-CoA + NAD+ <=> Acetoacetyl-CoA + NADH + H+ (R01975, EC 1.1.1.35). Catalysed by 3-hydroxyacyl-CoA dehydrogenase: IMW88_06645.
* Acetoacetyl-CoA <=> Acetyl-CoA. 2 Acetyl-CoA <=> CoA + Acetoacetyl-CoA (R00238, EC 2.3.1.16, 2.3.1.9). Catalysed by acetyl-CoA C-acetyltransferase: IMW88_00140; acetyl-CoA acyltransferase: IMW88_05910.
* 3-Oxopropanoate <=> 3-Hydroxypropanoate. 3-Hydroxypropanoate + NADP+ <=> 3-Oxopropanoate + NADPH + H+ (R09289, EC 1.1.1.-). Catalysed by 3-hydroxy acid dehydrogenase / malonic semialdehyde reductase: IMW88_07375.
* Catechol <=> 2-Hydroxymuconate semialdehyde. Catechol + Oxygen <=> 2-Hydroxymuconate semialdehyde (R00816, EC 1.13.11.2). Catalysed by catechol 2,3-dioxygenase: IMW88_11715.
* 4-Methylcatechol <=> 2-Hydroxy-5-methyl-cis,cis-muconic semialdehyde. 4-Methylcatechol + Oxygen <=> 2-Hydroxy-5-methyl-cis,cis-muconic semialdehyde (R05295, EC 1.13.11.2). Catalysed by catechol 2,3-dioxygenase: IMW88_11715.
* 3-Oxo-OPC8-CoA <=> OPC6-CoA. OPC6-CoA + Acetyl-CoA <=> CoA + 3-Oxo-OPC8-CoA (R07891, EC 2.3.1.16). Catalysed by acetyl-CoA acyltransferase: IMW88_05910.
* 3-Oxo-OPC6-CoA <=> OPC4-CoA. OPC4-CoA + Acetyl-CoA <=> CoA + 3-Oxo-OPC6-CoA (R07895, EC 2.3.1.16). Catalysed by acetyl-CoA acyltransferase: IMW88_05910.
* 3-Oxo-OPC4-CoA <=> (+)-7-Isojasmonic acid CoA. (+)-7-Isojasmonic acid CoA + Acetyl-CoA <=> CoA + 3-Oxo-OPC4-CoA (R07899, EC 2.3.1.16). Catalysed by acetyl-CoA acyltransferase: IMW88_05910.
* 2-Oxoglutarate <=> L-Glutamate. L-Glutamate + NADP+ + H2O <=> 2-Oxoglutarate + Ammonia + NADPH + H+ (R00248, EC 1.4.1.13, 1.4.1.3). Catalysed by glutamate dehydrogenase (NAD(P)+): IMW88_01590; glutamate synthase (NADPH) large chain: gltB (IMW88_04045); glutamate synthase (NADPH) small chain: IMW88_04040.
* D-Erythrose 4-phosphate + Glycerone phosphate <=> Sedoheptulose 1,7-bisphosphate. Sedoheptulose 1,7-bisphosphate <=> Glycerone phosphate + D-Erythrose 4-phosphate (R01829, EC 4.1.2.13). Catalysed by fructose-bisphosphate aldolase, class I: IMW88_00220.
* Uroporphyrinogen III <=> Precorrin 2. 2 S-Adenosyl-L-methionine + Uroporphyrinogen III <=> 2 S-Adenosyl-L-homocysteine + Precorrin 2 (R03194, EC 2.1.1.107). Catalysed by uroporphyrin-III C-methyltransferase: cobA (IMW88_00030).
* 15-cis-Phytoene <=> all-trans-Phytofluene. 15-cis-Phytoene + Acceptor <=> all-trans-Phytofluene + Reduced acceptor (R09692, EC 1.3.99.28, 1.3.99.29, 1.3.99.31). Catalysed by phytoene desaturase: crtI (IMW88_05715).
* all-trans-Phytofluene <=> all-trans-zeta-Carotene. all-trans-Phytofluene + Acceptor <=> all-trans-zeta-Carotene + Reduced acceptor (R04787, EC 1.3.99.28, 1.3.99.29, 1.3.99.31). Catalysed by phytoene desaturase: crtI.
* all-trans-zeta-Carotene <=> all-trans-Neurosporene. all-trans-zeta-Carotene + Reduced acceptor + Oxygen <=> all-trans-Neurosporene + 2 H2O + Acceptor (R04798, EC 1.3.99.26, 1.3.99.28, 1.3.99.31). Catalysed by phytoene desaturase: crtI.
* all-trans-Neurosporene <=> Lycopene. all-trans-Neurosporene + Reduced acceptor + Oxygen <=> Lycopene + Acceptor + 2 H2O (R04800, EC 1.3.99.26, 1.3.99.31). Catalysed by phytoene desaturase: crtI.
* trans-Anhydromevalonate 5-phosphate <=> Isopentenyl phosphate. trans-Anhydromevalonate 5-phosphate <=> Isopentenyl phosphate + CO2 (R12895, EC 4.1.1.126). Catalysed by flavin prenyltransferase: IMW88_07825.
* 5-Oxopentanoate <=> Glutarate. 5-Oxopentanoate + NAD+ + H2O <=> Glutarate + NADH + H+ (R02401, EC 1.2.1.20). Catalysed by succinate-semialdehyde dehydrogenase / glutarate-semialdehyde dehydrogenase: IMW88_09180.
* Glutaryl-CoA <=> Crotonoyl-CoA. Glutaryl-CoA + Electron-transferring flavoprotein <=> Crotonoyl-CoA + Reduced electron-transferring flavoprotein + CO2 (R02488, EC 1.3.8.6). Catalysed by glutaryl-CoA dehydrogenase: IMW88_10860.
* 1,4-Dihydroxy-2-naphthoyl-CoA <=> 1,4-Dihydroxy-2-naphthoate. 1,4-Dihydroxy-2-naphthoyl-CoA + H2O <=> 1,4-Dihydroxy-2-naphthoate + CoA (R07262, EC 3.1.2.28). Catalysed by 1,4-dihydroxy-2-naphthoyl-CoA hydrolase: IMW88_10460.
* L-2-Aminoadipate 6-semialdehyde <=> L-2-Aminoadipate (R13037). Catalysed by L-aminoadipate-semialdehyde dehydrogenase: IMW88_11865.
* Uridine <=> alpha-D-Ribose 1-phosphate. Uridine + Orthophosphate <=> Uracil + alpha-D-Ribose 1-phosphate (R01876, EC 2.4.2.3). Catalysed by uridine phosphorylase: IMW88_08660.
* Thiamin monophosphate <=> Thiamin diphosphate. ATP + Thiamin monophosphate <=> ADP + Thiamin diphosphate (R00617, EC 2.7.4.16). Catalysed by thiamine-monophosphate kinase: thiL (IMW88_03100).
* Demethylmenaquinol <=> Menaquinol. Demethylmenaquinol + S-Adenosyl-L-methionine <=> Menaquinol + S-Adenosyl-L-homocysteine (R09736, EC 2.1.1.163). Catalysed by demethylmenaquinone methyltransferase / 2-methoxy-6-polyprenyl-1,4-benzoquinol methylase: ubiE (IMW88_06225).
* 4-Hydroxybenzoate + all-trans-Polyprenyl diphosphate <=> 4-Hydroxy-3-polyprenylbenzoate. all-trans-Polyprenyl diphosphate + 4-Hydroxybenzoate <=> 4-Hydroxy-3-polyprenylbenzoate + Diphosphate (R05000, EC 2.5.1.39). Catalysed by 4-hydroxybenzoate polyprenyltransferase: IMW88_01180.
* 4-Hydroxy-3-polyprenylbenzoate <=> 2-Polyprenylphenol. 2-Polyprenylphenol + CO2 <=> 4-Hydroxy-3-polyprenylbenzoate (R04985, EC 4.1.1.98). Catalysed by 4-hydroxy-3-polyprenylbenzoate decarboxylase: IMW88_11085; flavin prenyltransferase: IMW88_07825.
* 2-Methoxy-6-all-trans-polyprenyl-1,4-benzoquinol <=> 5-Methoxy-2-methyl-3-(all-trans-polyprenyl)benzene-1,4-diol. S-Adenosyl-L-methionine + 2-Methoxy-6-all-trans-polyprenyl-1,4-benzoquinol <=> S-Adenosyl-L-homocysteine + 5-Methoxy-2-methyl-3-(all-trans-polyprenyl)benzene-1,4-diol (R09737, EC 2.1.1.201). Catalysed by demethylmenaquinone methyltransferase / 2-methoxy-6-polyprenyl-1,4-benzoquinol methylase: ubiE.
* beta-D-Glucuronoside <=> D-Glucuronate. H2O + beta-D-Glucuronoside <=> D-Glucuronate + Alcohol (R01478, EC 3.2.1.31). Catalysed by beta-glucuronidase: IMW88_08475.
* D-Xylulose <=> D-Xylulose 5-phosphate. ATP + D-Xylulose <=> ADP + D-Xylulose 5-phosphate (R01639, EC 2.7.1.17). Catalysed by xylulokinase: IMW88_08730.
* Cob(II)yrinate a,c diamide <=> Adenosyl cobyrinate a,c diamide. 2 ATP + 2 Cob(II)yrinate a,c diamide + [Reduced NADPH---hemoprotein reductase] <=> 2 Triphosphate + 2 Adenosyl cobyrinate a,c diamide + [Oxidized NADPH---hemoprotein reductase] (R12184, EC 2.5.1.17). Catalysed by cob(I)alamin adenosyltransferase: IMW88_01530.
* (GlcA)2 (GlcNAc)1 (S)1 <=> (GlcA)1 (GlcNAc)1 (S)1. G13040 + H2O <=> G09660 + D-Glucuronate (R07818, EC 3.2.1.31). Catalysed by beta-glucuronidase: IMW88_08475.
* Tetracycline <=> Chlortetracycline. Tetracycline + FADH2 + Cl- + Oxygen + H+ <=> Chlortetracycline + FAD + 2 H2O (R11478, EC 1.14.19.49). Catalysed by tetracycline 7-halogenase / FADH2 O2-dependent halogenase: IMW88_05220.
* (3S)-3-Hydroxyadipyl-CoA <=> 3-Oxoadipyl-CoA. (3S)-3-Hydroxyadipyl-CoA + NAD+ <=> 3-Oxoadipyl-CoA + NADH + H+ (R06941, EC 1.1.1.157). Catalysed by 3-hydroxybutyryl-CoA dehydrogenase: IMW88_10840.
* 3-Oxoadipyl-CoA <=> Succinyl-CoA. Succinyl-CoA + Acetyl-CoA <=> CoA + 3-Oxoadipyl-CoA (R00829, EC 2.3.1.16). Catalysed by acetyl-CoA acyltransferase: IMW88_05910.
* L-Leucine <=> 4-Methyl-2-oxopentanoate. L-Leucine + 2-Oxoglutarate <=> 4-Methyl-2-oxopentanoate + L-Glutamate (R01090, EC 2.6.1.42). Catalysed by branched-chain amino acid aminotransferase: IMW88_07175, IMW88_07550.
* 4-Methyl-2-oxopentanoate + Thiamin diphosphate <=> 3-Methyl-1-hydroxybutyl-ThPP + CO2 (R07601, EC 1.2.4.4). Catalysed by 2-oxoisovalerate dehydrogenase E1 component: IMW88_04505.
* 3-Methyl-1-hydroxybutyl-ThPP + Enzyme N6-(lipoyl)lysine <=> [Dihydrolipoyllysine-residue (2-methylpropanoyl)transferase] S-(3-methylbutanoyl)dihydrolipoyllysine + Thiamin diphosphate (R07602, EC 1.2.4.4). Catalysed by 2-oxoisovalerate dehydrogenase E1 component: IMW88_04505.
* 3-Methylcrotonyl-CoA <=> 3-Methylglutaconyl-CoA. ATP + 3-Methylcrotonyl-CoA + HCO3- <=> ADP + Orthophosphate + 3-Methylglutaconyl-CoA (R04138, EC 6.4.1.4). Catalysed by 3-methylcrotonyl-CoA carboxylase beta subunit: IMW88_10760.
* (S)-3-Hydroxy-3-methylglutaryl-CoA <=> Acetoacetate. (S)-3-Hydroxy-3-methylglutaryl-CoA <=> Acetyl-CoA + Acetoacetate (R01360, EC 4.1.3.4). Catalysed by hydroxymethylglutaryl-CoA lyase: IMW88_11850.
* Oxaloacetate <=> L-Aspartate. L-Aspartate + 2-Oxoglutarate <=> Oxaloacetate + L-Glutamate (R00355, EC 2.6.1.1). Catalysed by aspartate aminotransferase: IMW88_07770, IMW88_09555.
* Anthraniloyl-CoA <=> 2-Methylquinolin-4-ol. Anthraniloyl-CoA + 2 Malonyl-CoA <=> 2-Methylquinolin-4-ol + 3 CO2 + 3 CoA (R12049, EC 2.3.1.-). Catalysed by acyl carrier protein: IMW88_02845.
* Indoleglycerol phosphate <=> Indole. Indoleglycerol phosphate <=> Indole + D-Glyceraldehyde 3-phosphate (R02340, EC 4.2.1.20). Catalysed by tryptophan synthase alpha chain: IMW88_00875; tryptophan synthase beta chain: trpB.
* Acetate <=> Acetyl-CoA. ATP + Acetate + CoA <=> AMP + Diphosphate + Acetyl-CoA (R00235, EC 6.2.1.1). Catalysed by acetyl-CoA synthetase: acs (IMW88_02675).
* 5,10-Methylenetetrahydrofolate <=> 5-Methyltetrahydrofolate. 5-Methyltetrahydrofolate + NAD+ <=> 5,10-Methylenetetrahydrofolate + NADH + H+ (R07168, EC 1.5.1.54). Catalysed by methylenetetrahydrofolate reductase (NADH): metF (IMW88_05815).
* 2-Oxo-3-hydroxy-4-phosphobutanoate <=> O-Phospho-4-hydroxy-L-threonine. O-Phospho-4-hydroxy-L-threonine + 2-Oxoglutarate <=> 2-Oxo-3-hydroxy-4-phosphobutanoate + L-Glutamate (R05085, EC 2.6.1.52). Catalysed by phosphoserine aminotransferase: serC.
* 3-Amino-2-oxopropyl phosphate <=> Pyridoxine phosphate. 3-Amino-2-oxopropyl phosphate + 1-Deoxy-D-xylulose 5-phosphate <=> Pyridoxine phosphate + Orthophosphate + 2 H2O (R05838, EC 2.6.99.2). Catalysed by pyridoxine 5-phosphate synthase: IMW88_02010.
* Pyridoxine phosphate <=> Pyridoxal phosphate. Pyridoxine phosphate + Oxygen <=> Hydrogen peroxide + Pyridoxal phosphate (R00278, EC 1.4.3.5). Catalysed by pyridoxamine 5'-phosphate oxidase: pdxH (IMW88_05100).
* IMP <=> Inosine. IMP + H2O <=> Inosine + Orthophosphate (R01126, EC 3.1.3.5). Catalysed by 5'/3'-nucleotidase: surE.
* AMP <=> Adenosine. AMP + H2O <=> Adenosine + Orthophosphate (R00183, EC 3.1.3.5). Catalysed by 5'/3'-nucleotidase: surE.
* Inosine <=> Hypoxanthine. Inosine + Orthophosphate <=> Hypoxanthine + alpha-D-Ribose 1-phosphate (R01863, EC 2.4.2.1). Catalysed by purine-nucleoside phosphorylase: IMW88_06375, IMW88_10400.
* Thiamin monophosphate <=> Thiamine. Thiamin monophosphate + H2O <=> Thiamine + Orthophosphate (R02135, EC 3.1.3.100). Catalysed by ribosome biogenesis GTPase / thiamine phosphate phosphatase: rsgA (IMW88_05330).
* N-Formimino-L-glutamate <=> L-Glutamate. 5-Formiminotetrahydrofolate + L-Glutamate <=> Tetrahydrofolate + N-Formimino-L-glutamate (R02287, EC 2.1.2.5). Catalysed by glutamate formiminotransferase / 5-formyltetrahydrofolate cyclo-ligase: ftcD (IMW88_00635).
* L-Threonine <=> 2-Oxobutanoate. L-Threonine <=> 2-Oxobutanoate + Ammonia (R00996, EC 4.3.1.19). Catalysed by threonine dehydratase: ilvA (IMW88_00380).
* (Gal)1 (GlcNAc)2 (S)1 <=> (Gal)1 (GlcNAc)1 (S)1. G13074 + H2O <=> G01391 + N-Acetyl-D-glucosamine (R07809, EC 3.2.1.52). Catalysed by hexosaminidase: IMW88_00750, IMW88_11350.
* (Gal)1 (GlcNAc)2 (S)2 <=> (Gal)1 (GlcNAc)1 (S)1. G13073 + H2O <=> G01391 + N-Acetyl-D-glucosamine 6-sulfate (R07810, EC 3.2.1.52). Catalysed by hexosaminidase: IMW88_00750, IMW88_11350.
* 7,8-Dihydroneopterin 3'-triphosphate <=> 6-Pyruvoyltetrahydropterin. 7,8-Dihydroneopterin 3'-triphosphate <=> 6-Pyruvoyltetrahydropterin + Triphosphate (R04286, EC 4.2.3.12). Catalysed by 6-pyruvoyltetrahydropterin/6-carboxytetrahydropterin synthase: IMW88_07155, IMW88_08470.
* L-Serine <=> O-Acetyl-L-serine. L-Serine + Acetyl-CoA <=> O-Acetyl-L-serine + CoA (R00586, EC 2.3.1.30). Catalysed by serine O-acetyltransferase: IMW88_07510.
* Ammonia <=> L-Glutamine. ATP + L-Glutamate + Ammonia <=> ADP + Orthophosphate + L-Glutamine (R00253, EC 6.3.1.2). Catalysed by glutamine synthetase: IMW88_09775.
* N-Acetylornithine <=> L-Ornithine. N-Acetylornithine + H2O <=> Acetate + L-Ornithine (R00669, EC 3.5.1.16). Catalysed by acetylornithine deacetylase: IMW88_11470.
* L-Arginine <=> L-Ornithine + Urea. L-Arginine + H2O <=> L-Ornithine + Urea (R00551, EC 3.5.3.1). Catalysed by arginase: IMW88_01915.
* O-Phospho-L-homoserine <=> L-Threonine. O-Phospho-L-homoserine + H2O <=> L-Threonine + Orthophosphate (R01466, EC 4.2.3.1). Catalysed by threonine synthase: thrC (IMW88_10485).
* L-Ribulose 5-phosphate <=> D-Xylulose 5-phosphate (R05850, EC 5.1.3.4). Catalysed by L-ribulose-5-phosphate 4-epimerase: araD (IMW88_01510).
* L-Serine <=> Pyruvate. L-Serine <=> Pyruvate + Ammonia (R00220, EC 4.3.1.17, 4.3.1.19). Catalysed by L-serine dehydratase: IMW88_11955; threonine dehydratase: ilvA.
* 8-Amino-7-(carboxyamino)nonanoate <=> Dethiobiotin. 8-Amino-7-(carboxyamino)nonanoate + ATP <=> Dethiobiotin + ADP + Orthophosphate (R12934, EC 6.3.3.3). Catalysed by dethiobiotin synthetase: bioD.
* 1D-myo-Inositol 3-phosphate <=> myo-Inositol. 1D-myo-Inositol 3-phosphate + H2O <=> myo-Inositol + Orthophosphate (R01187, EC 3.1.3.25). Catalysed by myo-inositol-1(or 4)-monophosphatase: IMW88_03105.
* (S)-Malate <=> Pyruvate + CO2. (S)-Malate + NADP+ <=> Pyruvate + CO2 + NADPH + H+ (R00216, EC 1.1.1.40). Catalysed by malate dehydrogenase (oxaloacetate-decarboxylating)(NADP+): IMW88_03335.
* Sulfate <=> Adenylyl sulfate. ATP + Sulfate <=> Diphosphate + Adenylyl sulfate (R00529, EC 2.7.7.4). Catalysed by sulfate adenylyltransferase subunit 1: IMW88_00050; sulfate adenylyltransferase subunit 2: cysD (IMW88_00045).
* 3'-Phosphoadenylyl sulfate <=> Sulfite. Thioredoxin + 3'-Phosphoadenylyl sulfate <=> Thioredoxin disulfide + Sulfite + Adenosine 3',5'-bisphosphate (R02021, EC 1.8.4.8). Catalysed by phosphoadenosine phosphosulfate reductase: IMW88_00040.
* 1-Acyl-sn-glycerol 3-phosphate <=> Phosphatidate. Phosphatidate + CoA <=> 1-Acyl-sn-glycerol 3-phosphate + Acyl-CoA (R02241, EC 2.3.1.51). Catalysed by 1-acyl-sn-glycerol-3-phosphate acyltransferase: IMW88_00685.
* Monodechloroaminopyrrolnitrin <=> Aminopyrrolnitrin. Monodechloroaminopyrrolnitrin + FADH2 + Cl- + Oxygen + H+ <=> Aminopyrrolnitrin + FAD + 2 H2O (R11106, EC 1.14.19.-). Catalysed by tetracycline 7-halogenase / FADH2 O2-dependent halogenase: IMW88_05220.
* UDP-N-acetyl-D-galactosamine <=> UDP-N-acetyl-D-galactosaminuronic acid. UDP-N-acetyl-D-galactosamine + 2 NAD+ + H2O <=> UDP-N-acetyl-D-galactosaminuronic acid + 2 NADH + 2 H+ (R06894, EC 1.1.1.-). Catalysed by UDP-N-acetyl-D-glucosamine/UDP-N-acetyl-D-galactosamine dehydrogenase: IMW88_09725.
* Canthaxanthin <=> Phoenicoxanthin. Canthaxanthin + 2 Reduced ferredoxin + H+ + Oxygen <=> Phoenicoxanthin + 2 Oxidized ferredoxin + H2O (R07568, EC 1.14.15.24). Catalysed by beta-carotene 3-hydroxylase: IMW88_05700.
* Phoenicoxanthin <=> Astaxanthin. Phoenicoxanthin + 2 Reduced ferredoxin + H+ + Oxygen <=> Astaxanthin + 2 Oxidized ferredoxin + H2O (R07572, EC 1.14.15.24). Catalysed by beta-carotene 3-hydroxylase: IMW88_05700.
* 1,6-Anhydro-N-acetyl-beta-muramate <=> N-Acetylmuramic acid 6-phosphate. ATP + 1,6-Anhydro-N-acetyl-beta-muramate + H2O <=> ADP + N-Acetylmuramic acid 6-phosphate (R12755, EC 2.7.1.170). Catalysed by anhydro-N-acetylmuramic acid kinase: IMW88_06600.
* Succinate semialdehyde <=> Succinate. Succinate semialdehyde + NAD+ + H2O <=> Succinate + NADH + H+ (R00713, EC 1.2.1.16). Catalysed by succinate-semialdehyde dehydrogenase / glutarate-semialdehyde dehydrogenase: IMW88_09180.
* Succinate semialdehyde <=> Succinate. Succinate semialdehyde + NADP+ + H2O <=> Succinate + NADPH + H+ (R00714, EC 1.2.1.16, 1.2.1.79). Catalysed by succinate-semialdehyde dehydrogenase / glutarate-semialdehyde dehydrogenase: IMW88_09180.
* alpha-D-Glucose 6-phosphate <=> D-Glucose 1-phosphate. D-Glucose 1-phosphate <=> alpha-D-Glucose 6-phosphate (R00959, EC 5.4.2.2). Catalysed by phosphoglucomutase: IMW88_10540.
* Pectin <=> Pectate. Pectin + n H2O <=> n Methanol + Pectate (R02362, EC 3.1.1.11). Catalysed by pectinesterase: IMW88_05680.
* L-Arogenate <=> L-Phenylalanine. L-Arogenate <=> L-Phenylalanine + H2O + CO2 (R00691, EC 4.2.1.51). Catalysed by prephenate dehydratase: IMW88_09255.
* L-Glutamate 5-semialdehyde <=> L-Glutamate. L-Glutamate 5-semialdehyde + NADP+ + H2O <=> L-Glutamate + NADPH + H+ (R13148, EC 1.2.1.88). Catalysed by 1-pyrroline-5-carboxylate dehydrogenase: pruA (IMW88_01095).
* Nitrite <=> Ammonia. Ammonia + 2 H2O + 6 Oxidized ferredoxin <=> Nitrite + 6 Reduced ferredoxin + 6 H+ (R00790, EC 1.7.7.1). Catalysed by ferredoxin-nitrite reductase: IMW88_00025.
* Thiosulfate <=> Tetrathionate. 2 Thiosulfate + 2 Ferricytochrome c <=> Tetrathionate + 2 Ferrocytochrome c (R00029, EC 1.8.2.2). Catalysed by thiosulfate dehydrogenase: IMW88_00175.
* Hexadecanoic acid <=> Palmitoyl-CoA. ATP + Hexadecanoic acid + CoA <=> AMP + Palmitoyl-CoA + Diphosphate (R01280, EC 6.2.1.3). Catalysed by long-chain-fatty-acid---CoA ligase: IMW88_04740.
* Ubiquinone + NADH + H+ => Ubiquinol + NAD+. Ubiquinone + NADH + H+ + 4 H+ <=> Ubiquinol + NAD+ + 4 H+ (R11945, EC 7.1.1.2). Catalysed by NADH-quinone oxidoreductase subunit A: IMW88_06130; NADH-quinone oxidoreductase subunit B: IMW88_06135; NADH-quinone oxidoreductase subunit E: nuoE (IMW88_06145); NADH-quinone oxidoreductase subunit F: nuoF (IMW88_06150); NADH-quinone oxidoreductase subunit G: nuoG (IMW88_06155); NADH-quinone oxidoreductase subunit H: nuoH (IMW88_06160); NADH-quinone oxidoreductase subunit I: nuoI (IMW88_06165); NADH-quinone oxidoreductase subunit J: nuoJ (IMW88_06170); NADH-quinone oxidoreductase subunit K: nuoK (IMW88_06175); NADH-quinone oxidoreductase subunit L: nuoL (IMW88_06180); NADH-quinone oxidoreductase subunit M: IMW88_06185; NADH-quinone oxidoreductase subunit N: IMW88_06190; NADH-quinone oxidoreductase subunit C/D: nuoC (IMW88_06140).
* D-Ribose 5-phosphate <=> 5-Phospho-alpha-D-ribose 1-diphosphate. ATP + D-Ribose 5-phosphate <=> AMP + 5-Phospho-alpha-D-ribose 1-diphosphate (R01049, EC 2.7.6.1). Catalysed by ribose-phosphate pyrophosphokinase: IMW88_07400.
* Plastoquinol + Oxidized plastocyanin => Plastoquinone + Reduced plastocyanin. Plastoquinol + 2 Oxidized plastocyanin + 2 H+ <=> Plastoquinone + 2 Reduced plastocyanin + 4 H+ (R03817, EC 7.1.1.6). Catalysed by cytochrome b6-f complex iron-sulfur subunit: IMW88_00665.
* 2-Oxoadipate <=> Glutaryl-CoA. 2-Oxoadipate + CoA + NAD+ <=> Glutaryl-CoA + CO2 + NADH + H+ (R01933, EC 1.2.1.-). Catalysed by dihydrolipoyl dehydrogenase: lpdA; 2-oxoglutarate dehydrogenase E2 component (dihydrolipoamide succinyltransferase): odhB, IMW88_10770.
* Malonyl-[acyl-carrier protein] + Hexadecanoyl-[acp] <=> 3-Oxostearoyl-[acp]. Hexadecanoyl-[acp] + Malonyl-[acyl-carrier protein] <=> 3-Oxostearoyl-[acp] + Acyl-carrier protein + CO2 (R07762, EC 2.3.1.179). Catalysed by 3-oxoacyl-[acyl-carrier-protein] synthase II: fabF.
* 3-Oxostearoyl-[acp] <=> (3R)-3-Hydroxyoctadecanoyl-[acyl-carrier protein]. 3-Oxostearoyl-[acp] + NADPH + H+ <=> (3R)-3-Hydroxyoctadecanoyl-[acyl-carrier protein] + NADP+ (R07763, EC 1.1.1.100). Catalysed by 3-oxoacyl-[acyl-carrier protein] reductase: IMW88_04265, fabG.
* (2E)-Octadecenoyl-[acp] <=> Octadecanoyl-[acyl-carrier protein]. (2E)-Octadecenoyl-[acp] + NADH + H+ <=> Octadecanoyl-[acyl-carrier protein] + NAD+ (R07765, EC 1.3.1.9). Catalysed by enoyl-[acyl-carrier protein] reductase I: IMW88_01545; enoyl-[acyl-carrier protein] reductase II: IMW88_02925.
* Retinol <=> Retinal. Retinol + NAD+ <=> Retinal + NADH + H+ (R02124, EC 1.1.1.1). Catalysed by alcohol dehydrogenase, propanol-preferring: IMW88_02540.
* Links beta-Carotene and Zeaxanthin. beta-Carotene + 4 Reduced ferredoxin + 2 H+ + 2 Oxygen <=> Zeaxanthin + 4 Oxidized ferredoxin + 2 H2O (R09747, EC 1.14.15.24). Catalysed by beta-carotene 3-hydroxylase: IMW88_05700.
* Acyl-carrier protein <=> Pantetheine 4'-phosphate. Acyl-carrier protein + H2O <=> Pantetheine 4'-phosphate + Apo-[acyl-carrier protein] (R01623, EC 3.1.4.14). Catalysed by acyl carrier protein phosphodiesterase: IMW88_04215.
* Acetoacetyl-CoA <=> Acetoacetate. ATP + Acetoacetate + CoA <=> AMP + Diphosphate + Acetoacetyl-CoA (R01357, EC 6.2.1.16). Catalysed by acetoacetyl-CoA synthetase: IMW88_07900.
